Reactions with no subsystem in Akkermansia muciniphila 2 (metagenomic species pangenome msp_0070) (part 1 of 3)
Subsystem of Gut microbiome atlas model msp_0070, a genome-scale metabolic model of Akkermansia muciniphila 2 (metagenomic species pangenome msp_0070). It holds 506 reactions.

- O2 + 4 H+ + 4 Benzenediol -> 2 H2O + 4 Quinol in the cytosol. Benzenediol:oxygen oxidoreductase (EC 1.10.3.2), no gene assigned.
- Phosphate + PPi -> H2O + Triphosphate in the cytosol. Triphosphate phosphohydrolase (EC 3.6.1.25, 3.6.1.1), no gene assigned.
- ADP + H+ + Triphosphate -> ATP + PPi in the cytosol. ATP:polyphosphate phosphotransferase (EC 2.7.4.1), no gene assigned.
- AMP + H+ + Triphosphate <-> ADP + PPi in the cytosol. adenylate kinase (Inorganic triphosphate) (EC 2.7.4.3), no gene assigned.
- H2O + Adenosine 3-5-bisphosphate -> Phosphate + AMP + H+ in the cytosol. Adenosine 3',5'-bisphosphate 3'(2')-phosphohydrolase (EC 3.1.3.7), no gene assigned.
- NH3 + S-Inosyl-L-homocysteine -> H2O + S-Adenosyl-homocysteine + H+ in the cytosol. S-Adenosyl-L-homocysteine aminohydrolase (EC 3.5.4.28), no gene assigned.
- 2 S-Adenosyl-L-methionine + 2 H+ + Uroporphyrin III <-> 2 S-Adenosyl-homocysteine + Sirohydrochlorin in the cytosol. S-Adenosyl-L-methionine:uroporphyrin-III C-methyltransferase (EC 2.1.1.107), no gene assigned.
- S-Adenosyl-L-methionine + Cobalt-precorrin 2 <-> S-Adenosyl-homocysteine + H+ + Cobalt-precorrin 3 in the cytosol. S-adenosyl-L-methionine:cobalt-factor-II C20-methyltransferase (EC 2.1.1.151), no gene assigned.
- 2 S-Adenosyl-L-methionine + UroporphyrinogenIII <-> 2 S-Adenosyl-homocysteine + 4 H+ + Sirohydrochlorin in the cytosol. uroporphyrinogen methyltransferase (EC 2.1.1.107), no gene assigned.
- Fe2+ + Sirohydrochlorin <-> 2 H+ + Siroheme in the cytosol. sirohydrochlorin ferrochelatase, no gene assigned.
- 54.613 H2O + 59.98 ATP + 0.001787 NAD + 4.5e-05 NADH + 0.000335 NADPH + 0.000112 NADP + 0.000168 CoA + 0.01128 NH3 + 0.000223 FAD + 0.000223 Pyridoxal phosphate + 0.000223 S-Adenosyl-L-methionine + 0.000279 Acetyl-CoA + 0.2557 L-Glutamate + 0.000223 Heme + 0.003008 Mn2+ + 0.5953 Glycine + 0.003008 Zn2+ + 0.4991 L-Alanine + 0.2091 GTP + 0.3334 L-Lysine + 0.2342 L-Aspartate + 0.000223 GSH + 0.00376 Sulfate + 0.2874 L-Arginine + 0.1298 CTP + 0.2557 L-Glutamine + 0.2097 L-Serine + 0.000223 TPP + 0.003008 Cu2+ + 0.1493 L-Methionine + 0.1401 UTP + 0.004512 Ca2+ + 0.05523 L-Tryptophan + 0.18 L-Phenylalanine + 0.134 L-Tyrosine + 3.1e-05 Malonyl-CoA + 9.8e-05 Succinyl-CoA + 0.08899 L-Cysteine + 0.000223 Tetrahydrofolate + 0.004512 Cl- + 0.4378 L-Leucine + 0.02481 dATP + 0.03327 Putrescine + 0.0921 L-Histidine + 0.000223 5-10-Methylenetetrahydrofolate + 0.2148 L-Proline + 0.2342 L-Asparagine + 0.003008 Co2+ + 0.4119 L-Valine + 0.2465 L-Threonine + 0.000223 10-Formyltetrahydrofolate + 0.000223 Chorismate + 0.000223 Riboflavin + 0.02561 dGTP + 0.007519 Mg + 0.006744 Spermidine + 0.2823 L-Isoleucine + 0.000223 5-Methyltetrahydrofolate + 0.02561 dCTP + 0.02481 TTP + 0.000223 Siroheme + 5.5e-05 Bactoprenyl diphosphate + 0.006767 Fe2+ + 0.006767 fe3 + 0.001345 two linked disacharide tripeptide murein units (uncrosslinked, middle of chain) + 0.000605 two disacharide linked murein units, tripeptide crosslinked tetrapeptide (A2pm->D-ala) (middle of chain) + 0.005381 two linked disacharide tetrapeptide murein units (uncrosslinked, middle of chain) + 0.005448 two disacharide linked murein units, tetrapeptide corsslinked tetrapeptide (A2pm->D-ala) (middle of chain) + 0.000673 three disacharide linked murein units (tetrapeptide crosslinked tetrapeptide (A2pm->D-ala) & tetrapeptide corsslinked tetrapeptide (A2pm->D-ala)) (middle of chain) -> 59.81 ADP + 58.8062 Phosphate + 0.7498 PPi + 59.81 H+ + Biomass in the cytosol. Biomass_Bacteria, no gene assigned.
- CoA + 2-Amino-acetoacetate -> Acetyl-CoA + Glycine in the cytosol. Acetyl-CoA:glycine C-acetyltransferase (EC 2.3.1.29), no gene assigned.
- Acetyl-CoA + Maltose -> CoA + Acetyl-maltose in the cytosol. Acetyl-CoA:maltose O-acetyltransferase (EC 2.3.1.79), no gene assigned.
- Acetyl-CoA + Bekanamycin -> CoA + H+ + N6'-Acetylkanamycin-B in the cytosol. Acetyl-CoA:kanamycin-B N6'-acetyltransferase (EC 2.3.1.82), no gene assigned.
- CoA + 2-Oxoglutarate + H+ + dTDP-4-acetamido-4,6-dideoxy-D-glucose <-> Acetyl-CoA + L-Glutamate + dTDP-4-oxo-6-deoxy-D-glucose in the cytosol. dTDP-4-acetamido-4,6-dideoxy-D-glucose:2-oxoglutarate (EC 2.6.1.33), no gene assigned.
- Acetyl-CoA + Chloramphenicol -> CoA + Chloramphenicol 3-acetate in the cytosol. Acetyl-CoA:chloramphenicol O3-acetyltransferase (EC 2.3.1.28), no gene assigned.
- Acetyl-CoA + N-Hydroxyarylamine -> CoA + N-Acetoxyarylamine in the cytosol. Acetyl-CoA:N-hydroxyarylamine O-acetyltransferase (EC 2.3.1.118), no gene assigned.
- Acetyl-CoA + beta-D-Galactoside -> CoA + 6-Acetyl-beta-D-galactoside in the cytosol. Acyl-CoA:beta-D-galactoside 6-acetyltransferase (EC 2.3.1.18), no gene assigned.
- Acetyl-CoA + Heparan sulfate alpha-D-glucosaminide <-> CoA + Heparan sulfate N-acetyl-alpha-D-glucosaminide in the cytosol. Acetyl-CoA:heparan-alpha-D-glucosaminide N-acetyltransferase (EC 2.3.1.78), no gene assigned.
- Acetyl-CoA + Anthranilate -> CoA + N-Acetylanthranilate in the cytosol. acetyl-CoA:anthranilate acetyltransferase (EC 2.3.1.118), no gene assigned.
- Acetyl-CoA + D-Glucose -> CoA + 6-Acetyl-D-glucose in the cytosol. D-glucose O-acetyltransferase (EC 2.3.1.79), no gene assigned.
- Acetyl-CoA + N-Hydroxyarylamine -> CoA + N-(Acetyloxy)benzenamine in the cytosol. Acetyl-CoA:N-hydroxyarylamine O-acetyltransferase (EC 2.3.1.118), no gene assigned.
- H2O + 4-Coumaroyl-CoA <-> Acetyl-CoA + p-Hydroxybenzaldehyde in the cytosol. Enoyl-CoA hydratase/aldolase, no gene assigned.
- H2O + NAD + CoA + 4-Coumaroyl-CoA <-> NADH + Acetyl-CoA + H+ + 4-hydroxybenoyl-CoA in the cytosol. 4-hydroxybenzoyl-CoA formation, no gene assigned.
- Acetyl-CoA + Phosphinothricin <-> CoA + N-Acetylphinothricin in the cytosol. acetyl-CoA:phosphinothricin N-acetyltransferase (EC 2.3.1.183), no gene assigned.
- H2O + 4-hydroxybenoyl-CoA <-> CoA + H+ + 4-Hydroxybenzoate in the cytosol. 4-hydroxybenzoate formation, no gene assigned.
- NAD + 4-Hydroxy-benzylalcohol <-> NADH + H+ + p-Hydroxybenzaldehyde in the cytosol. 4-hydroxy-benzyl-alcohol dehydrogenase, no gene assigned.
- ATP + L-Glutamate + 10-Formyltetrahydrofolate -> ADP + Phosphate + H+ + 10-Formyl-THF-L-glutamate in the cytosol. 10-Formyltetrahydrofolate:L-glutamate ligase (ADP-forming) (EC 6.3.2.12, 6.3.2.17), no gene assigned.
- ATP + L-Glutamate + 10-Formyl-THF-L-glutamate -> ADP + Phosphate + H+ + 10-Formyl-THF-polyglutamate in the cytosol. 10-Formyltetrahydrofolyl L-glutamate:L-glutamate gamma-ligase (EC 6.3.2.17), no gene assigned.
- 2-Oxoglutarate + 4-Hydroxy-L-glutamate <-> L-Glutamate + 4-Hydroxy-2-oxoglutarate in the cytosol. 4-Hydroxy-L-glutamate:2-oxoglutarate aminotransferase (EC 2.6.1.23, 2.6.1.1), no gene assigned.
- 2 L-Glutamate + Oxidizedferredoxin <-> 2-Oxoglutarate + L-Glutamine + 2 H+ + Reducedferredoxin in the cytosol. L-Glutamate:ferredoxin oxidoreductase (transaminating) (EC 1.4.7.1), no gene assigned.
- 2-Oxoglutarate + H+ + Lipoamide -> CO2 + S-Succinyldihydrolipoamide in the cytosol. 2-oxoglutarate:[dihydrolipoyllysine-residue (EC 1.2.4.2), no gene assigned.
- NADPH + CO2 + 2-Oxoglutarate -> NADP + 2 H+ + Oxalosuccinate in the cytosol. Oxalosuccinate:NADP+ oxidoreductase (decarboxylating) (EC 1.1.1.42), no gene assigned.
- CO2 + H+ + Succinyl-CoA + Reducedferredoxin <-> CoA + 2-Oxoglutarate + Oxidizedferredoxin in the cytosol. 2-oxoglutarate synthase (rev) (EC 1.2.7.3), no gene assigned.
- NADH + 2-Oxoglutarate + H+ -> NAD + 2-Hydroxyglutarate in the cytosol. rxn11732 (EC 1.1.1.95), no gene assigned.
- 2-Oxoglutarate + D-Lysine <-> L-Glutamate + 2-Oxo-6-aminocaproate in the cytosol. D-Lysine:2-oxoglutarate aminotransferase (EC 2.6.1.21), no gene assigned.
- NADP + H+ + Reducedferredoxin <-> NADPH + Oxidizedferredoxin in the cytosol. Ferredoxin:NADP+ oxidoreductase (EC 1.18.1.2), no gene assigned.
- CoA + Pyruvate + Oxidizedferredoxin -> CO2 + Acetyl-CoA + H+ + Reducedferredoxin in the cytosol. rxn05938 (EC 1.2.7.1), no gene assigned.
- 7 H+ + Sulfite + 3 Reducedferredoxin -> 3 H2O + H2S + 3 Oxidizedferredoxin in the cytosol. Hydrogen-sulfide:ferredoxin oxidoreductase (EC 1.8.7.1), no gene assigned.
- 2 S-Adenosyl-L-methionine + 2 H2S + Protein N6-(octanoyl)lysine -> 2 L-Methionine + 2 5'-Deoxyadenosine + Protein N6-(lipoyl)lysine in the cytosol. protein N6-(octanoyl)lysine:sulfur sulfurtransferase (EC 2.8.1.8), no gene assigned.
- S-Adenosyl-L-methionine + Dihydroflavodoxin + [Formate C-acetyltransferase]-glycine <-> L-Methionine + 5'-Deoxyadenosine + Flavodoxin semiquinone + [Formate C-acetyltransferase]-glycin-2-yl radical in the cytosol. Formate acetyltransferase-glycine (EC 1.97.1.4), no gene assigned.
- H2O + L-Methionine + trdox <-> trdrd + L-Methionine (S)-S-oxide in the cytosol. L-methionine:thioredoxin-disulfide S-oxidoreductase (EC 1.8.4.11, 1.8.4.13), no gene assigned.
- H2S2O3 + O-Acetyl-L-serine + trdrd -> Acetate + Sulfite + L-Cysteine + trdox in the cytosol. cysteine synthase (Thiosulfate) (EC 4.2.99.8, 2.5.1.47, 2.5.1.49), no gene assigned.
- CTP + L-Cysteine + 4-phosphopantothenate -> Phosphate + H+ + CDP + (R)-4'-Phosphopantothenoyl-L-cysteine in the cytosol. phosphopantothenate-cysteine ligase (EC 6.3.2.5), no gene assigned.
- Phosphoenolpyruvate + CDP -> Pyruvate + CTP in the cytosol. CTP:pyruvate O2-phosphotransferase (EC 2.7.1.40), no gene assigned.
- H2O + Cystathionine <-> NH3 + Pyruvate + Homocysteine in the cytosol. Cystathionine L-homocysteine-lyase (deaminating) (EC 4.4.1.8), no gene assigned.
- Pyruvate + H+ + Lipoamide -> CO2 + S-Acetyldihydrolipoamide in the cytosol. pyruvate:[dihydrolipoyllysine-residue (EC 1.2.4.1), no gene assigned.
- TPP + ALCTT <-> Pyruvate + 2-Hydroxyethyl-ThPP in the cytosol. 2-Acetolactate pyruvate-lyase (carboxylating) (EC 2.2.1.6), no gene assigned.
- NADH + Pyruvate + H+ + L-Norvaline -> H2O + NAD + (2S)-2-{[1-(R)-Carboxyethyl]amino}pentanoate in the cytosol. (2S)-2-{[1-(R)-carboxyethyl]amino}pentanoate dehydrogenase (NAD+, (EC 1.5.1.28), no gene assigned.
- Pyruvate + H+ + Protein N-pros-phosphohistidine -> Phosphoenolpyruvate + Protein histidine in the cytosol. Phosphoenolpyruvate:protein-L-histidine N-pros-phosphotransferase (EC 2.7.3.9), no gene assigned.
- UDP + Phosphoenolpyruvate -> Pyruvate + UTP in the cytosol. UTP:pyruvate O2-phosphotransferase (EC 2.7.1.40), no gene assigned.
- CoA + Pyruvate + FMN + H+ -> CO2 + Acetyl-CoA + FMNH2 in the cytosol. PDH2 (EC 1.2.7.1), no gene assigned.
- FMN + 2 H+ + 2 Cob(II)yrinate diamide <-> FMNH2 + 2 Cob(I)yrinate diamide in the cytosol. cob(II)yrinic acid-a,c-diamide:FMN oxidoreductase (EC 1.16.8.1), no gene assigned.
- 5-10-Methylenetetrahydrofolate + dUMP + FMNH2 <-> FMN + Tetrahydrofolate + dTMP in the cytosol. TMDSf (EC 2.1.1.45), no gene assigned.
- NAD + Tetrahydrofolate -> NADH + 3 H+ + Folate in the cytosol. 5,6,7,8-Tetrahydrofolate:NAD+ oxidoreductase (EC 1.5.1.3), no gene assigned.
- NADP + Tetrahydrofolate -> NADPH + 3 H+ + Folate in the cytosol. 5,6,7,8-Tetrahydrofolate:NADP+ oxidoreductase (EC 1.5.1.3), no gene assigned.
- Tetrahydrofolate + S-aminomethyldihydrolipoamide <-> NH3 + 5-10-Methylenetetrahydrofolate + Dihydrolipoamide in the cytosol. glycine-cleavage system (lipoamide) irreversible, mitochondrial (EC 2.1.2.10), no gene assigned.
- 5-10-Methylenetetrahydrofolate + FADH2 <-> FAD + 5-Methyltetrahydrofolate in the cytosol. 5-Methyltetrahyfrofolate:(acceptor) oxidoreductase (EC 1.5.1.20, 1.7.99.5), no gene assigned.
- NAD + Dihydrolipoamide <-> NADH + H+ + Lipoamide in the cytosol. Dihydrolipoamide:NAD+ oxidoreductase (EC 1.8.1.4), no gene assigned.
- H+ + 3-Methyl-2-oxobutanoate + Lipoamide -> CO2 + S-(2-Methylpropionyl)-dihydrolipoamide in the cytosol. 3-methyl-2-oxobutanoate:[dihydrolipoyllysine-residue (EC 1.2.4.4), no gene assigned.
- H+ + 4MOP + Lipoamide -> CO2 + S-(3-Methylbutanoyl)-dihydrolipoamide in the cytosol. 4-methyl-2-oxopentanoate:[dihydrolipoyllysine-residue (EC 1.2.4.4), no gene assigned.
- H+ + Lipoamide + 2-Oxoadipate -> CO2 + S-Glutaryldihydrolipoamide in the cytosol. 2-Oxoadipate:lipoamde 2-oxidoreductase(decarboxylating and (EC 1.2.4.2), no gene assigned.
- Glutaryl-CoA + Dihydrolipoamide <-> CoA + S-Glutaryldihydrolipoamide in the cytosol. Glutaryl-CoA:dihydrolipoamide S-succinyltransferase (EC 2.3.1.61), no gene assigned.
- H+ + Lipoamide + 3MOP -> CO2 + S-(2-Methylbutanoyl)-dihydrolipoamide in the cytosol. (S)-3-Methyl-2-oxopentanoate:[dihydrolipoyllysine-residue (EC 1.2.4.4), no gene assigned.
- H+ + 4MOP + Lipoamide -> CO2 + S-(3-Methylbutanoyl)-dihydrolipoamide-E in the cytosol. 4-methyl-2-oxopentanoate:[dihydrolipoyllysine-residue (EC 1.2.4.4), no gene assigned.
- H+ + Lipoamide + 3MOP -> CO2 + S-(2-Methylbutanoyl)-dihydrolipoamide-E in the cytosol. (S)-3-Methyl-2-oxopentanoate:[dihydrolipoyllysine-residue (EC 1.2.4.4), no gene assigned.
- Glycine + H+ + Lipoamide <-> CO2 + S-aminomethyldihydrolipoamide in the cytosol. glycine-cleavage complex (lipoamide), mitochondrial (EC 1.4.4.2), no gene assigned.
- H2O + Pyruvate + Glyceraldehyde3-phosphate -> Phosphate + CO2 + 1-Deoxy-D-xylulose in the cytosol. Hypothetical enzyme, no gene assigned.
- L-Tyrosine + L-Cysteine + 1-Deoxy-D-xylulose -> H2O + CO2 + NH3 + Pyruvate + 2 H+ + 4-Methyl-5--2-hydroxyethyl-thiazole + 4-Hydroxy-benzylalcohol in the cytosol. thiazole synthesis from xylulose, no gene assigned.
- Pyruvate + dCTP <-> Phosphoenolpyruvate + dCDP in the cytosol. rxn90004 (EC 2.7.1.40), no gene assigned.
- Phosphoenolpyruvate + IDP -> Pyruvate + ITP in the cytosol. ITP:pyruvate O2-phosphotransferase (EC 2.7.1.40), no gene assigned.
- Pyruvate + TTP <-> Phosphoenolpyruvate + dTDP in the cytosol. rxn90005 (EC 2.7.1.40), no gene assigned.
- ITP + D-fructose-6-phosphate -> IDP + D-fructose-1,6-bisphosphate in the cytosol. ITP:D-fructose-6-phosphate 1-phosphotransferase (EC 2.7.1.11), no gene assigned.
- AMP + ITP <-> ADP + IDP in the cytosol. adentylate kinase (ITP) (EC 2.7.4.3), no gene assigned.
- ITP + Sedoheptulose7-phosphate -> IDP + Sedoheptulose 1,7-bisphosphate in the cytosol. ITP:Sedoheptulose 7-phosphate 1-phosphotransferase (EC 2.7.1.11), no gene assigned.
- UTP + D-fructose-6-phosphate -> UDP + D-fructose-1,6-bisphosphate in the cytosol. UTP:D-fructose-6-phosphate 1-phosphotransferase (EC 2.7.1.11), no gene assigned.
- UTP + Sedoheptulose7-phosphate -> UDP + Sedoheptulose 1,7-bisphosphate in the cytosol. UTP:Sedoheptulose 7-phosphate 1-phosphotransferase (EC 2.7.1.11), no gene assigned.
- UTP + N-Acetyl-D-glucosamine1-phosphate <-> PPi + UDP-N-acetyl-D-galactosamine in the cytosol. UDP-N-acetylglucosamine diphosphorylase (EC 2.7.7.23), no gene assigned.
- UDP-N-acetyl-D-galactosamine + D-Glucuronyl-N-acetyl-1,3-beta-D-galactosaminylproteoglycan <-> UDP + N-Acetyl-beta-D-galactosaminyl-1,4-beta-D-glucuronyl-N-acetyl-1,3- beta-D-galactosaminylproteoglycan in the cytosol. UDP-N-acetyl-D-galactosamine:D-glucuronyl-N-acetyl-1,3-beta-D- (EC 2.4.1.175), no gene assigned.
- H2O + UDP-N-acetyl-D-galactosamine -> UMP + N-Acetyl-D-galactosamine 1-phosphate in the cytosol. UDP-N-acetyl-D-galactosamine pyrophosphohydrolase (periplasm) (EC 3.6.1.45), no gene assigned.
- Undecaprenylphosphate + UDP-N-acetylmuramoyl-L-alanyl-D-glutamyl-L-lysyl-D-alanyl-D-alanine <-> UMP + N-acetylmuramoyl-L-alanyl-D-glutamyl-L-lysyl-D-alanyl-D-alanine-diphosphoundecaprenol in the cytosol. UDPMurAc(oyl-L-Ala-D-gamma-Glu-L-Lys-D-Ala-D-Ala):undecaprenyl- (EC 2.7.8.13), no gene assigned.
- UDP-N-acetylglucosamine + N-acetylmuramoyl-L-alanyl-D-glutamyl-L-lysyl-D-alanyl-D-alanine-diphosphoundecaprenol <-> UDP + Undecaprenyl-diphospho-N-acetylmuramoyl-(N-acetylglucosamine)-L-alanyl-D-glutamyl-L-lysyl-D-alanyl-D-alanine in the cytosol. UDP-N-acetylglucosamine-N-acetylmuramyl-(pentapeptide)pyrophosphoryl-undecaprenol N-acetylglucosamine transferase (EC 2.4.1.227), no gene assigned.
- ATP + NH3 + Undecaprenyl-diphospho-N-acetylmuramoyl-(N-acetylglucosamine)-L-alanyl-D-glutamyl-L-lysyl-D-alanyl-D-alanine -> ADP + Phosphate + H+ + Undecaprenyl-diphospho-N-acetylmuramoyl-(N-acetylglucosamine)-L-alanyl-D-glutaminyl-L-lysyl-D-alanyl-D-alanine in the cytosol. Undecaprenyl-diphospho-N-acetylmuramoyl-(N-acetylglucosamine)- (EC 6.3.1.2), no gene assigned.
- Undecaprenyl-diphospho-N-acetylmuramoyl-(N-acetylglucosamine)-L-alanyl-D-glutaminyl-L-lysyl-D-alanyl-D-alanine + 5 Glycyl-tRNA(Gly) -> 5 H+ + Undecaprenyl-diphospho-N-acetylmuramoyl-(N-acetylglucosamine)-L- alanyl-D-glutaminyl-L-lysyl-(glycyl)5-D-alanyl-D-alanine + 5 tRNA(Gly) in the cytosol. L-Alanyl-tRNA:UDP-N-acetylmuramoyl-L-alanyl-D-glutamyl-L-lysyl-D- (EC 2.3.2.10), no gene assigned.
- 4 H+ + Undecaprenyl-diphospho-N-acetylmuramoyl-(N-acetylglucosamine)-L- alanyl-D-isoglutaminyl-L-lysyl-(glycyl)5-D-alanyl-D-alanine + 5 tRNA(Gly) -> Undecaprenyl-diphospho-N-acetylmuramoyl-(N-acetylglucosamine)-L-alanyl-D-isoglutaminyl-L-lysyl-D-alanyl-D-alanine + 5 Glycyl-tRNA(Gly) in the cytosol. L-Alanyl-tRNA:UDP-N-acetylmuramoyl-L-alanyl-D-glutamyl-L-lysyl-D- (EC 2.3.2.10), no gene assigned.
- Undecaprenyl-diphospho-N-acetylmuramoyl-(N-acetylglucosamine)-L-alanyl-D-glutaminyl-meso-2,6-diaminopimeloyl-D-alanyl-D-alanine + 5 Glycyl-tRNA(Gly) -> 5 H+ + Undecaprenyl-diphospho-N-acetylmuramoyl-(N-acetylglucosamine)-L- alanyl-D-glutaminyl-meso-2,6-diaminopimeloyl-(glycyl)5-D-alanyl-D- alanine + 5 tRNA(Gly) in the cytosol. L-Alanyl-tRNA:UDP-N-acetylmuramoyl-L-alanyl-D-glutamyl-L-lysyl-D- (EC 2.3.2.10), no gene assigned.
- 2-Oxobutyrate + 2-Hydroxyethyl-ThPP -> TPP + 2-Aceto-2-hydroxybutanoate in the cytosol. (S)-2-Aceto-2-hydroxybutanoate pyruvate-lyase (carboxylating) (EC 2.2.1.6), no gene assigned.
- TPP + D-Xylulose5-phosphate <-> Glyceraldehyde3-phosphate + 2-(1,2-Dihydroxyethyl)-TPP in the cytosol. D-xylulose-5-phosphate:thiamin diphosphate (EC 2.2.1.1, 2.2.1.3), no gene assigned.
- TPP + Sedoheptulose7-phosphate <-> ribose-5-phosphate + 2-(1,2-Dihydroxyethyl)-TPP in the cytosol. D-Sedoheptulose-7-phosphate:thiamin diphosphate (EC 2.2.1.1), no gene assigned.
- CTP + D-fructose-6-phosphate -> CDP + D-fructose-1,6-bisphosphate in the cytosol. CTP:D-fructose-6-phosphate 1-phosphotransferase (EC 2.7.1.11), no gene assigned.
- CTP + Sedoheptulose7-phosphate -> CDP + Sedoheptulose 1,7-bisphosphate in the cytosol. CTP:Sedoheptulose 7-phosphate 1-phosphotransferase (EC 2.7.1.11), no gene assigned.
- CTP + N-Acylneuraminate -> PPi + CMP-N-acylneuraminate in the cytosol. CTP:N-acylneuraminate cytidylyltransferase (EC 2.7.7.43), no gene assigned.
- CTP + 1,2-didodecanoyl-sn-glycerol 3-phosphate <-> PPi + CDP-1,2-didodecanoylglycerol in the cytosol. CDP-diacylglycerol synthetase (n-C12:0) (EC 2.7.7.41), no gene assigned.
- H2O + CDP-1,2-didodecanoylglycerol -> CMP + 1,2-didodecanoyl-sn-glycerol 3-phosphate in the cytosol. CDP-Diacylglycerol pyrophostatase (n-C12:0) (EC 3.6.1.26), no gene assigned.
- Glycerol-3-phosphate + CDP-1,2-didodecanoylglycerol <-> CMP + Phosphatidylglycerophosphate didodecanoyl in the cytosol. Phosphatidylglycerol synthase (n-C12:0) (EC 2.7.8.5), no gene assigned.
- H2O + Phosphatidylglycerophosphate didodecanoyl -> Phosphate + H+ + Phosphatidylglycerol didodecanoyl in the cytosol. phosphatidylglycerol phosphate phosphatase (n-C14:0) (EC 3.1.3.27), no gene assigned.
- L-Serine + CDP-1,2-didodecanoylglycerol -> CMP + H+ + phosphatidylserine didodecanoyl in the cytosol. Phosphatidylserine syntase (n-C12:0) (EC 2.7.8.8), no gene assigned.
- 2 H+ + phosphatidylserine didodecanoyl <-> CO2 + phosphatidylethanolamine didodecanoyl in the cytosol. Phosphatidylserine decarboxylase (n-C12:0) (EC 4.1.1.65), no gene assigned.
- CTP + 1,2-ditetradecanoyl-sn-glycerol 3-phosphate <-> PPi + CDP-1,2-ditetradecanoylglycerol in the cytosol. CDP-diacylglycerol synthetase (n-C14:0) (EC 2.7.7.41), no gene assigned.
- H2O + CDP-1,2-ditetradecanoylglycerol -> CMP + 1,2-ditetradecanoyl-sn-glycerol 3-phosphate in the cytosol. CDP-Diacylglycerol pyrophostatase (n-C14:0) (EC 3.6.1.26), no gene assigned.
- Glycerol-3-phosphate + CDP-1,2-ditetradecanoylglycerol <-> CMP + Phosphatidylglycerophosphate ditetradecanoyl in the cytosol. Phosphatidylglycerol synthase (n-C14:0) (EC 2.7.8.5), no gene assigned.
- H2O + Phosphatidylglycerophosphate ditetradecanoyl -> Phosphate + H+ + Phosphatidylglycerol ditetradecanoyl in the cytosol. phosphatidylglycerol phosphate phosphatase (n-C14:0) (EC 3.1.3.27), no gene assigned.
- L-Serine + CDP-1,2-ditetradecanoylglycerol -> CMP + H+ + phosphatidylserine ditetradecanoyl in the cytosol. Phosphatidylserine syntase (n-C14:0) (EC 2.7.8.8), no gene assigned.
- 2 H+ + phosphatidylserine ditetradecanoyl <-> CO2 + phosphatidylethanolamine ditetradecanoyl in the cytosol. Phosphatidylserine decarboxylase (n-C14:0) (EC 4.1.1.65), no gene assigned.
- CTP + 1,2-ditetradec-7-enoyl-sn-glycerol 3-phosphate <-> PPi + CDP-1,2-ditetradec-7-enoylglycerol in the cytosol. CDP-diacylglycerol synthetase (n-C14:1) (EC 2.7.7.41), no gene assigned.
- H2O + CDP-1,2-ditetradec-7-enoylglycerol -> CMP + 1,2-ditetradec-7-enoyl-sn-glycerol 3-phosphate in the cytosol. CDP-Diacylglycerol pyrophostatase (n-C14:1) (EC 3.6.1.26), no gene assigned.
- Tetradecenoyl-ACP + 1-tetradec-7-enoyl-sn-glycerol 3-phosphate <-> ACP + 1,2-ditetradec-7-enoyl-sn-glycerol 3-phosphate in the cytosol. 1-tetradec-7-enoyl-sn-glycerol 3-phosphate O-acyltransferase (n-C14:1) (EC 2.3.1.51), no gene assigned.
- CoA + Myristoyl-ACP <-> Myristoyl-CoA + ACP in the cytosol. tetradecanoyl-ACP:[acyl-carrier-protein] transferase (EC 2.3.1.1), no gene assigned.
- Glycerol-3-phosphate + 0.1 Palmitoyl-CoA + 0.03 strcoa + 0.03 Myristoyl-CoA + 0.07 fa11coa + 0.17 fa12coa + 0.01 fa1coa + 0.2 fa3coa + 0.34 fa4coa + 0.05 fa6coa <-> CoA + 0.01 1ag3p_BS in the cytosol. G3POA_BS (EC 2.3.1.15), no gene assigned.
- Glycerol-3-phosphate + 0.1 Palmitoyl-CoA + 0.03 strcoa + 0.03 Myristoyl-CoA + 0.07 Iso-C17:0 CoA + 0.17 Anteiso-C17:0 CoA + 0.01 Iso-C14:0 CoA + 0.2 Iso-C15:0 CoA + 0.34 Anteiso-C15:0 CoA + 0.05 Iso-C16:0 CoA <-> CoA + 0.01 1ag3p_BS in the cytosol. glycerol-3-phosphate O-acyltransferase (EC 2.3.1.15), no gene assigned.
- Glycerol-3-phosphate + Myristoyl-CoA -> CoA + 1-tetradecanoyl-sn-glycerol 3-phosphate in the cytosol. myristoyl-glycerol-3-phosphate O-acyltransferase (EC 2.3.1.15), no gene assigned.
- Myristoyl-ACP + 1-tetradecanoyl-sn-glycerol 3-phosphate -> ACP + 1,2-ditetradecanoyl-sn-glycerol 3-phosphate in the cytosol. 1-tetradecanoyl-sn-glycerol 3-phosphate O-acyltransferase (n-C14:0) (EC 2.3.1.51), no gene assigned.
- ATP + H+ + Myristic acid + ACP <-> PPi + AMP + Myristoyl-ACP in the cytosol. acyl-[acyl-carrier-protein] synthetase (n-C14:0) (EC 6.2.1.20), no gene assigned.
- Glycerol-3-phosphate + Myristoyl-ACP -> ACP + 1-tetradecanoyl-sn-glycerol 3-phosphate in the cytosol. glycerol-3-phosphate acyltransferase (C14:0) (EC 2.3.1.15), no gene assigned.
- ATP + H+ + ACP + tetradecenoate <-> PPi + AMP + Tetradecenoyl-ACP in the cytosol. acyl-[acyl-carrier-protein] synthetase  (n-C14:1) (EC 6.2.1.20), no gene assigned.
- H2O + Tetradecenoyl-ACP -> H+ + ACP + tetradecenoate in the cytosol. fatty-acyl-ACP hydrolase (EC 3.1.2.14), no gene assigned.
- ATP + H+ + Palmitate + ACP <-> PPi + AMP + Palmitoyl-ACP in the cytosol. acyl-[acyl-carrier-protein] synthetase  (n-C16:0) (EC 6.2.1.20), no gene assigned.
- Palmitoyl-ACP + 1-hexadecanoyl-sn-glycerol 3-phosphate -> ACP + 1,2-dihexadecanoyl-sn-glycerol 3-phosphate in the cytosol. 1-hexadecanoyl-sn-glycerol 3-phosphate O-acyltransferase (n-C16:0) (EC 2.3.1.51), no gene assigned.
- ATP + H+ + ACP + hexadecenoate <-> PPi + AMP + Hexadecenoyl-ACP in the cytosol. acyl-[acyl-carrier-protein] synthetase  (n-C16:1) (EC 6.2.1.20), no gene assigned.
- Hexadecenoyl-ACP + 1-hexadec-9-enoyl-sn-glycerol 3-phosphate -> ACP + 1,2-dihexadec-9-enoyl-sn-glycerol 3-phosphate in the cytosol. 1-hexadec-7-enoyl-sn-glycerol 3-phosphate O-acyltransferase (n-C16:1) (EC 2.3.1.51), no gene assigned.
- ATP + H+ + ACP + octadecenoate -> PPi + AMP + Octadecenoyl-ACP in the cytosol. acyl-[acyl-carrier-protein] synthetase  (n-C18:1) (EC 6.2.1.20), no gene assigned.
- Octadecenoyl-ACP + 1-octadec-11-enoyl-sn-glycerol 3-phosphate <-> ACP + 1,2-dioctadec-11-enoyl-sn-glycerol 3-phosphate in the cytosol. 1-octadec-7-enoyl-sn-glycerol 3-phosphate O-acyltransferase (n-C18:1) (EC 2.3.1.51), no gene assigned.
- ATP + H+ + ddca + ACP <-> PPi + AMP + Dodecanoyl-ACP in the cytosol. acyl-[acyl-carrier-protein] synthetase  (n-C12:0) (EC 6.2.1.20), no gene assigned.
- Dodecanoyl-ACP + 1-dodecanoyl-sn-glycerol 3-phosphate -> ACP + 1,2-didodecanoyl-sn-glycerol 3-phosphate in the cytosol. 1-tetradecanoyl-sn-glycerol 3-phosphate O-acyltransferase (n-C12:0) (EC 2.3.1.51), no gene assigned.
- ATP + H+ + octanoate + ACP <-> PPi + AMP + Octanoyl-ACP in the cytosol. acyl-[acyl-carrier-protein] synthetase  (n-C8:0) (EC 6.2.1.20), no gene assigned.
- Glycerol-3-phosphate + Tetradecenoyl-ACP <-> ACP + 1-tetradec-7-enoyl-sn-glycerol 3-phosphate in the cytosol. glycerol-3-phosphate acyltransferase (C14:1) (EC 2.3.1.15), no gene assigned.
- Glycerol-3-phosphate + Octadecenoyl-ACP <-> ACP + 1-octadec-11-enoyl-sn-glycerol 3-phosphate in the cytosol. glycerol-3-phosphate acyltransferase (C18:1) (EC 2.3.1.15), no gene assigned.
- Glycerol-3-phosphate + Dodecanoyl-ACP -> ACP + 1-dodecanoyl-sn-glycerol 3-phosphate in the cytosol. glycerol-3-phosphate acyltransferase (C12:0) (EC 2.3.1.15), no gene assigned.
- CTP + 1,2-dioctadec-11-enoyl-sn-glycerol 3-phosphate <-> PPi + CDP-1,2-dioctadec-11-enoylglycerol in the cytosol. CDP-diacylglycerol synthetase (n-C18:1) (EC 2.7.7.41), no gene assigned.
- H2O + CDP-1,2-dioctadec-11-enoylglycerol -> CMP + 1,2-dioctadec-11-enoyl-sn-glycerol 3-phosphate in the cytosol. CDP-Diacylglycerol pyrophostatase (n-C18:1) (EC 3.6.1.26), no gene assigned.
- Glycerol-3-phosphate + CDP-1,2-dioctadec-11-enoylglycerol <-> CMP + Phosphatidylglycerophosphate dioctadec-11-enoyl in the cytosol. Phosphatidylglycerol synthase (n-C18:1) (EC 2.7.8.5), no gene assigned.
- H2O + Phosphatidylglycerophosphate dioctadec-11-enoyl -> Phosphate + H+ + Phosphatidylglycerol dioctadec-11-enoyl in the cytosol. phosphatidylglycerol phosphate phosphatase (n-C18:1) (EC 3.1.3.27), no gene assigned.
- L-Serine + CDP-1,2-dioctadec-11-enoylglycerol -> CMP + H+ + phosphatidylserine dioctadec-11-enoyl in the cytosol. Phosphatidylserine syntase (n-C18:1) (EC 2.7.8.8), no gene assigned.
- 2 H+ + phosphatidylserine dioctadec-11-enoyl <-> CO2 + phosphatidylethanolamine dioctadec-11-enoyl in the cytosol. Phosphatidylserine decarboxylase (n-C18:1) (EC 4.1.1.65), no gene assigned.
- H2O + Octadecenoyl-ACP -> H+ + ACP + octadecenoate in the cytosol. fatty-acyl-ACP hydrolase (EC 3.1.2.14), no gene assigned.
- ATP + H+ + octadecenoate + 2-Acyl-sn-glycero-3-phosphoethanolamine octadec-11-enoyl -> PPi + AMP + phosphatidylethanolamine dioctadec-11-enoyl in the cytosol. 2-acyl-glycerophospho-ethanolamine acyltransferase (n-C18:1) (EC 2.3.1.40), no gene assigned.
- ATP + H+ + octadecenoate + 2-Acyl-sn-glycero-3-phosphoglycerol octadec-11-enoyl -> PPi + AMP + Phosphatidylglycerol dioctadec-11-enoyl in the cytosol. 2-acyl-glycerophospho-glycerol acyltransferase (n-C18:1) (EC 2.3.1.40), no gene assigned.
- CTP + 1,2-dihexadec-9-enoyl-sn-glycerol 3-phosphate <-> PPi + CDP-1,2-dihexadec-9-enoylglycerol in the cytosol. CDP-diacylglycerol synthetase (n-C16:1) (EC 2.7.7.41), no gene assigned.
- H2O + CDP-1,2-dihexadec-9-enoylglycerol -> CMP + 1,2-dihexadec-9-enoyl-sn-glycerol 3-phosphate in the cytosol. CDP-Diacylglycerol pyrophostatase (n-C16:1) (EC 3.6.1.26), no gene assigned.
- Glycerol-3-phosphate + CDP-1,2-dihexadec-9-enoylglycerol <-> CMP + Phosphatidylglycerophosphate dihexadec-9-enoyl in the cytosol. Phosphatidylglycerol synthase (n-C16:1) (EC 2.7.8.5), no gene assigned.
- H2O + Phosphatidylglycerophosphate dihexadec-9-enoyl -> Phosphate + H+ + Phosphatidylglycerol dihexadec-9-enoyl in the cytosol. phosphatidylglycerol phosphate phosphatase (n-C16:1) (EC 3.1.3.27), no gene assigned.
- L-Serine + CDP-1,2-dihexadec-9-enoylglycerol -> CMP + H+ + phosphatidylserine dihexadec-9-enoyl in the cytosol. Phosphatidylserine syntase (n-C16:1) (EC 2.7.8.8), no gene assigned.
- 2 H+ + phosphatidylserine dihexadec-9-enoyl <-> CO2 + phosphatidylethanolamine dihexadec-9enoyl in the cytosol. Phosphatidylserine decarboxylase (n-C16:1) (EC 4.1.1.65), no gene assigned.
- H2O + Hexadecenoyl-ACP -> H+ + ACP + hexadecenoate in the cytosol. fatty-acyl-ACP hydrolase (EC 3.1.2.14), no gene assigned.
- ATP + H+ + hexadecenoate + 2-Acyl-sn-glycero-3-phosphoethanolamine hexadec-9-enoyl -> PPi + AMP + phosphatidylethanolamine dihexadec-9enoyl in the cytosol. 2-acyl-glycerophospho-ethanolamine acyltransferase (n-C16:1) (EC 2.3.1.40), no gene assigned.
- ATP + H+ + hexadecenoate + 2-Acyl-sn-glycero-3-phosphoglycerol hexadec-9-enoyl -> PPi + AMP + Phosphatidylglycerol dihexadec-9-enoyl in the cytosol. 2-acyl-glycerophospho-glycerol acyltransferase (n-C16:1) (EC 2.3.1.40), no gene assigned.
- Glycerol-3-phosphate + Hexadecenoyl-ACP -> ACP + 1-hexadec-9-enoyl-sn-glycerol 3-phosphate in the cytosol. glycerol-3-phosphate acyltransferase (C16:1) (EC 2.3.1.15), no gene assigned.
- CTP + 1,2-dihexadecanoyl-sn-glycerol 3-phosphate <-> PPi + CDP-1,2-dihexadecanoylglycerol in the cytosol. CDP-diacylglycerol synthetase (n-C16:0) (EC 2.7.7.41), no gene assigned.
- H2O + CDP-1,2-dihexadecanoylglycerol -> CMP + 1,2-dihexadecanoyl-sn-glycerol 3-phosphate in the cytosol. CDP-Diacylglycerol pyrophostatase (n-C16:0) (EC 3.6.1.26), no gene assigned.
- Glycerol-3-phosphate + CDP-1,2-dihexadecanoylglycerol -> CMP + Phosphatidylglycerophosphate dihexadecanoyl in the cytosol. Phosphatidylglycerol synthase (n-C16:0) (EC 2.7.8.5), no gene assigned.
- H2O + Phosphatidylglycerophosphate dihexadecanoyl -> Phosphate + H+ + Phosphatidylglycerol dihexadecanoyl in the cytosol. phosphatidylglycerol phosphate phosphatase (n-C16:0) (EC 3.1.3.27), no gene assigned.
- L-Serine + CDP-1,2-dihexadecanoylglycerol -> CMP + H+ + phosphatidylserine dihexadecanoyl in the cytosol. Phosphatidylserine syntase (n-C16:0) (EC 2.7.8.8), no gene assigned.
- 2 H+ + phosphatidylserine dihexadecanoyl <-> CO2 + phosphatidylethanolamine dihexadecanoyl in the cytosol. Phosphatidylserine decarboxylase (n-C16:0) (EC 4.1.1.65), no gene assigned.
- Glycerol-3-phosphate + Palmitoyl-ACP -> ACP + 1-hexadecanoyl-sn-glycerol 3-phosphate in the cytosol. glycerol-3-phosphate acyltransferase (C16:0) (EC 2.3.1.15), no gene assigned.
- Palmitoyl-CoA + 1-hexadecanoyl-sn-glycerol 3-phosphate -> CoA + 1,2-dihexadecanoyl-sn-glycerol 3-phosphate in the cytosol. palmitoyl-1-acylglycerol-3-phosphate O-acyltransferase (EC 2.3.1.51), no gene assigned.
- ATP + H+ + tetradecenoate + 2-Acyl-sn-glycero-3-phosphoethanolamine tetradec-7-enoyl -> PPi + AMP + phosphatidylethanolamine ditetradec-7-enoyl in the cytosol. 2-acyl-glycerophospho-ethanolamine acyltransferase (n-C14:1) (EC 2.3.1.40), no gene assigned.
- 2 H+ + phosphatidylserine ditetradec-7-enoyl <-> CO2 + phosphatidylethanolamine ditetradec-7-enoyl in the cytosol. Phosphatidylserine decarboxylase (n-C14:1) (EC 4.1.1.65), no gene assigned.
- ATP + H+ + tetradecenoate + 2-Acyl-sn-glycero-3-phosphoglycerol tetradec-7-enoyl -> PPi + AMP + Phosphatidylglycerol ditetradec-7-enoyl in the cytosol. 2-acyl-glycerophospho-glycerol acyltransferase (n-C14:1) (EC 2.3.1.40), no gene assigned.
- Myristoyl-CoA + 1-tetradecanoyl-sn-glycerol 3-phosphate -> CoA + 1,2-ditetradecanoyl-sn-glycerol 3-phosphate in the cytosol. myristoyl-1-acylglycerol-3-phosphate O-acyltransferase (EC 2.3.1.51), no gene assigned.
- Glycerol-3-phosphate + CDP-1,2-ditetradec-7-enoylglycerol <-> CMP + Phosphatidylglycerophosphate ditetradec-7-enoyl in the cytosol. Phosphatidylglycerol synthase (n-C14:1) (EC 2.7.8.5), no gene assigned.